One subsystem of Path2Models BMID000000140361, a genome-scale metabolic model of Leptospira interrogans serogroup Icterohaemorrhagiae serovar copenhageni (strain Fiocruz L1-130): 10 reactions and 15 genes.
The model assigns no subsystems; reactions are grouped by the KEGG pathway of their KEGG reaction, so a group may be only a fragment of its pathway. Arrows are two-way because the pipeline did not curate directions.

1. (S)-3-Hydroxybutanoyl-CoA hydro-lyase, EC 4.2.1.-, 4.2.1.116, 4.2.1.17, 4.2.1.55
   H2O + crotonoyl-CoA(4-) <-> (S)-3-hydroxybutanoyl-CoA(4-)  (intracellular)
   Genes: LIC_RS13460 or LIC_RS12770 or MetaCyc_GHQI_66_MONOMER or MetaCyc_GHQI_566_MONOMER or MetaCyc_GHQI_799_MONOMER or MetaCyc_GHQI_1667_MONOMER or MetaCyc_GHQI_2488_MONOMER or MetaCyc_GHQI_2622_MONOMER or MetaCyc_GHQI_2717_MONOMER

2. R07833, EC 2.3.1.-
   CoA + 3-hydroxy-5- oxohexanoyl-CoA <-> acetyl-CoA(4-) + (S)-3-hydroxybutanoyl-CoA(4-)  (intracellular)
   Genes: LIC_RS02815

3. 4-Nitrophenyl phosphate phosphohydrolase, EC 3.1.3.1, 3.1.3.2, 3.1.3.41
   H2O + 4-nitrophenyl phosphate <-> H(+) + 4-nitrophenolate + phosphate  (intracellular)
   Genes: LIC_RS17480

4. R05548, EC 3.1.8.1
   H2O + paraoxon <-> 2 H(+) + diethylphosphate + 4-nitrophenolate  (intracellular)
   Genes: MetaCyc_GHQI_346_MONOMER

5. R05486
   H2O + diethylthiophosphate <-> H(+) + diethylphosphate + hydrogen sulfide  (intracellular)

6. R05421, EC 3.1.8.1
   H2O + parathion <-> 2 H(+) + diethylthiophosphate + 4-nitrophenolate  (intracellular)
   Genes: MetaCyc_GHQI_346_MONOMER

7. Anthranilate,NADH:oxygen oxidoreductase (1,2-hydroxylating, deaminating, decarboxylating), EC 1.14.12.1
   3 H(+) + NADH(2-) + anthranilate + dioxygen <-> CO(2) + NH4(+) + catechol + NAD(+)  (intracellular)
   Genes: LIC_RS03270

8. Anthranilate,NADPH:oxygen oxidoreductase (1,2-hydroxylating, deaminating, decarboxylating), EC 1.14.12.1
   3 H(+) + anthranilate + dioxygen + NADPH <-> CO(2) + NH4(+) + catechol + NADP(+)  (intracellular)
   Genes: LIC_RS03270

9. Acylamide aminohydrolase, EC 3.5.1.13, 3.5.1.4, 3.5.5.1
   H2O + benzamide <-> NH4(+) + benzoate  (intracellular)
   Genes: LIC_RS12225

10. Benzoyl phosphate phosphohydrolase, EC 3.6.1.7
   H2O + Benzoyl phosphate <-> 2 H(+) + benzoate + phosphate  (intracellular)
   Genes: LIC_RS16350

Subsystem: Aminobenzoate degradation